One subsystem of ccme_p (ZOROLOLO/Chroococcidiopsis_GEM), a genome-scale metabolic model of an organism or community that the file does not name: 13 reactions and 1 gene.

- H2O + H+ + Adenosine -> NH3 + Inosine in the cytosol. Adenosine aminohydrolase (EC 3.5.4.4), encoded by NZ_CP083761_1_146.
- Phosphate + Inosine <-> Ribose 1-phosphate + HYXN in the cytosol. inosine:phosphate alpha-D-ribosyltransferase (EC 2.4.2.1), encoded by NZ_CP083761_1_146.
- Phosphate + Deoxyinosine <-> HYXN + deoxyribose-1-phosphate in the cytosol. Deoxyinosine:orthophosphate ribosyltransferase (EC 2.4.2.1), encoded by NZ_CP083761_1_146.
- Phosphate + Deoxyguanosine <-> Guanine + deoxyribose-1-phosphate in the cytosol. Deoxyguanosine:orthophosphate ribosyltransferase (EC 2.4.2.1), encoded by NZ_CP083761_1_146.
- Phosphate + Guanosine <-> Ribose 1-phosphate + Guanine in the cytosol. guanosine:phosphate alpha-D-ribosyltransferase (EC 2.4.2.1), encoded by NZ_CP083761_1_146.
- Phosphate + Adenosine <-> Adenine + Ribose 1-phosphate in the cytosol. Adenosine:phosphate alpha-D-ribosyltransferase (EC 2.4.2.1), encoded by NZ_CP083761_1_146.
- Phosphate + Deoxyadenosine <-> Adenine + deoxyribose-1-phosphate in the cytosol. Deoxyadenosine:orthophosphate ribosyltransferase (EC 2.4.2.1), encoded by NZ_CP083761_1_146.
- Phosphate + Deoxyuridine <-> Uracil + deoxyribose-1-phosphate in the cytosol. deoxyuridine:orthophosphate 2-deoxy-D-ribosyltransferase (EC 2.4.2.1), encoded by NZ_CP083761_1_146.
- Phosphate + Nebularine <-> Ribose 1-phosphate + Purine in the cytosol. purine-nucleoside:phosphate ribosyltransferase (EC 2.4.2.1), encoded by NZ_CP083761_1_146.
- Phosphate + N-Ribosylnicotinamide -> H+ + Ribose 1-phosphate + Nicotinamide in the cytosol. N-Ribosylnicotinamide:orthophosphate ribosyltransferase (EC 2.4.2.1), encoded by NZ_CP083761_1_146.
- Phosphate + Nicotinate D-ribonucleoside -> H+ + Ribose 1-phosphate + Niacin in the cytosol. Nicotinate D-ribonucleoside:orthophosphate ribosyltransferase (EC 2.4.2.1), encoded by NZ_CP083761_1_146.
- Phosphate + Xanthosine -> Ribose 1-phosphate + XAN in the cytosol. Xanthosine:orthophosphate ribosyltransferase (EC 2.4.2.1), encoded by NZ_CP083761_1_146.
- H2O + H+ + Deoxyadenosine -> NH3 + Deoxyinosine in the cytosol. Deoxyadenosine aminohydrolase (EC 3.5.4.4), encoded by NZ_CP083761_1_146.

Subsystem: adenine and adenosine salvage V